Arginine and proline metabolism - Acinetobacter sp. Z1
KEGG pathway acik00330
Organism: Acinetobacter sp. Z1 (Prokaryotes > Bacteria > other Gammaproteobacteria > Acinetobacter)
Projected from a reference pathway through KEGG orthologs, so not all of it need apply to this organism.
Only part of this genome's gene assignments is listed here.
Class: Metabolism > Amino acid metabolism

Proline degradation, proline => glutamate (module M00970, complete in this genome):
1) L-Proline => (S)-1-Pyrroline-5-carboxylate. L-Proline + Quinone <=> (S)-1-Pyrroline-5-carboxylate + Hydroquinone (R01253, EC 1.5.5.2). Catalysed by RHH-type transcriptional regulator, proline utilization regulon repressor / proline dehydrogenase / delta 1-pyrroline-5-carboxylate dehydrogenase: putA (NGC85_07240).
2) (S)-1-Pyrroline-5-carboxylate <=> L-Glutamate 5-semialdehyde. L-Glutamate 5-semialdehyde <=> (S)-1-Pyrroline-5-carboxylate + H2O (R03314). Non-enzymatic.
3) L-Glutamate 5-semialdehyde => L-Glutamate. L-Glutamate 5-semialdehyde + NADP+ + H2O <=> L-Glutamate + NADPH + H+ (R13148, EC 1.2.1.88). Catalysed by RHH-type transcriptional regulator, proline utilization regulon repressor / proline dehydrogenase / delta 1-pyrroline-5-carboxylate dehydrogenase: putA.

Proline biosynthesis, glutamate => proline (module M00015, partly present):
1) L-Glutamate => L-Glutamyl 5-phosphate. ATP + L-Glutamate <=> ADP + L-Glutamyl 5-phosphate (R00239, EC 2.7.2.11). Catalysed by glutamate 5-kinase: proB (NGC85_04990).
2) L-Glutamyl 5-phosphate => L-Glutamate 5-semialdehyde. Reaction R03313.
3) L-Glutamate 5-semialdehyde <=> (S)-1-Pyrroline-5-carboxylate. L-Glutamate 5-semialdehyde <=> (S)-1-Pyrroline-5-carboxylate + H2O (R03314). Non-enzymatic.
4) (S)-1-Pyrroline-5-carboxylate <=> L-Proline. L-Proline + NADP+ <=> (S)-1-Pyrroline-5-carboxylate + NADPH + H+ (R01251, EC 1.5.1.2). Catalysed by pyrroline-5-carboxylate reductase: proC (NGC85_13615).

Further reactions:
  (S)-1-Pyrroline-5-carboxylate <=> L-Proline. L-Proline + NAD+ <=> (S)-1-Pyrroline-5-carboxylate + NADH + H+ (R01248, EC 1.5.1.2). Catalysed by pyrroline-5-carboxylate reductase: proC.
  L-Glutamate 5-semialdehyde => L-Glutamate. L-Glutamate 5-semialdehyde + NAD+ + H2O <=> L-Glutamate + NADH + H+ (R00245, EC 1.2.1.88). Catalysed by RHH-type transcriptional regulator, proline utilization regulon repressor / proline dehydrogenase / delta 1-pyrroline-5-carboxylate dehydrogenase: putA.
  (S)-1-Pyrroline-5-carboxylate => L-Glutamate. (S)-1-Pyrroline-5-carboxylate + NAD+ + 2 H2O <=> L-Glutamate + NADH + H+ (R00707, EC 1.2.1.88). Catalysed by RHH-type transcriptional regulator, proline utilization regulon repressor / proline dehydrogenase / delta 1-pyrroline-5-carboxylate dehydrogenase: putA.
  L-1-Pyrroline-3-hydroxy-5-carboxylate => Hydroxyproline. Hydroxyproline + NAD+ <=> L-1-Pyrroline-3-hydroxy-5-carboxylate + NADH + H+ (R03291, EC 1.5.1.2). Catalysed by pyrroline-5-carboxylate reductase: proC.
  L-1-Pyrroline-3-hydroxy-5-carboxylate => Hydroxyproline. Hydroxyproline + NADP+ <=> L-1-Pyrroline-3-hydroxy-5-carboxylate + NADPH + H+ (R03293, EC 1.5.1.2). Catalysed by pyrroline-5-carboxylate reductase: proC.
  L-4-Hydroxyglutamate semialdehyde => L-erythro-4-Hydroxyglutamate. L-erythro-4-Hydroxyglutamate + NADH + H+ <=> L-4-Hydroxyglutamate semialdehyde + NAD+ + H2O (R05051, EC 1.2.1.88). Catalysed by RHH-type transcriptional regulator, proline utilization regulon repressor / proline dehydrogenase / delta 1-pyrroline-5-carboxylate dehydrogenase: putA.
  L-1-Pyrroline-3-hydroxy-5-carboxylate => L-erythro-4-Hydroxyglutamate. L-1-Pyrroline-3-hydroxy-5-carboxylate + NAD+ + 2 H2O <=> L-erythro-4-Hydroxyglutamate + NADH + H+ (R04444, EC 1.2.1.88). Catalysed by RHH-type transcriptional regulator, proline utilization regulon repressor / proline dehydrogenase / delta 1-pyrroline-5-carboxylate dehydrogenase: putA.
  L-1-Pyrroline-3-hydroxy-5-carboxylate => L-erythro-4-Hydroxyglutamate. L-1-Pyrroline-3-hydroxy-5-carboxylate + NADP+ + 2 H2O <=> L-erythro-4-Hydroxyglutamate + NADPH + H+ (R04445, EC 1.2.1.88). Catalysed by RHH-type transcriptional regulator, proline utilization regulon repressor / proline dehydrogenase / delta 1-pyrroline-5-carboxylate dehydrogenase: putA.

Modules complete in this genome:
  Proline degradation, proline => glutamate (M00970)
